One subsystem of 1262741.0 (lanl/friendlyNets), a genome-scale metabolic model of Bacteroides sp. CAG:530: 3 reactions and 5 genes.
The model file names no subsystems; reactions are grouped by the subsystem or pathway that their identifiers have in BiGG, VMH, KEGG or MetaCyc, so a group may be only a fragment of its pathway.

1. ATP:D-fructose-6-phosphate 1-phosphotransferase, EC 2.7.1.11
   D-fructose-6-phosphate + ATP → D-fructose-1,6-bisphosphate + ADP + H+  (cytosol)
   Genes: CDA78325.1 or CDA78404.1 or CDA75041.1

2. D-Fructose-1,6-bisphosphate 1-phosphohydrolase, EC 3.1.3.11
   H2O + D-fructose-1,6-bisphosphate → Phosphate + D-fructose-6-phosphate  (cytosol)
   Genes: CDA75158.1

3. D-fructose-1,6-bisphosphate D-glyceraldehyde-3-phosphate-lyase (glycerone-phosphate-forming), EC 4.1.2.13
   D-fructose-1,6-bisphosphate ⇌ Glycerone-phosphate + Glyceraldehyde3-phosphate  (cytosol)
   Genes: CDA74951.1

Genes: CDA78325.1, CDA78404.1, CDA75041.1, CDA75158.1, CDA74951.1

Subsystem: Methane metabolism